A KEGG organism pathway
Organism: Streptococcus pyogenes Alab49 (serotype M53) (Prokaryotes > Bacteria > Bacilli > Streptococcus)
The steps and any description are KEGG's general ones. This genome's genes are matched to them by orthology.

Genes:
- mvk (SPYALAB49_000708): mevalonate kinase [K00869; EC 2.7.1.36]
- sodA (SPYALAB49_001144): superoxide dismutase [K04564; EC 1.15.1.1]

This pathway is Peroxisome - Streptococcus pyogenes Alab49 (serotype M53).
KEGG pathway stz04146
Class: Cellular Processes > Transport and catabolism

Peroxisomes are essential organelles that play a key role in redox signalling and lipid homeostasis. They contribute to many crucial metabolic processes such as fatty acid oxidation, biosynthesis of ether lipids and free radical detoxification. The biogenesis of peroxisomes starts with the early peroxins PEX3, PEX16 and PEX19 and proceeds via several steps. The import of membrane proteins into peroxisomes needs PEX19 for recognition, targeting and insertion via docking at PEX3. Matrix proteins in the cytosol are recognized by peroxisomal targeting signals (PTS) and transported to the docking complex at the peroxisomal membrane. Peroxisomes' deficiencies lead to severe and often fatal inherited peroxisomal disorders (PD). PDs are usually classified in two groups. The first group is disorders of peroxisome biogenesis which include Zellweger syndrome, and the second group is single peroxisomal enzyme deficiencies.
